Phosphonate and phosphinate metabolism - Achromobacter xylosoxidans NH44784-1996
KEGG pathway axo00440
Organism: Achromobacter xylosoxidans NH44784-1996 (Prokaryotes > Bacteria > Betaproteobacteria > Achromobacter)
Projected from a reference pathway through KEGG orthologs, so not all of it need apply to this organism.
Class: Metabolism > Metabolism of other amino acids

Reactions:
* Phosphoenolpyruvate <=> 3-Phosphonopyruvate (R00661, EC 5.4.2.9). Catalysed by phosphoenolpyruvate phosphomutase: NH44784_064211.
* Phosphonoacetaldehyde => Acetaldehyde. Phosphonoacetaldehyde + H2O <=> Acetaldehyde + Orthophosphate (R00747, EC 3.11.1.1). Catalysed by phosphonoacetaldehyde hydrolase: NH44784_002751.
* Methylphosphonate => alpha-D-Ribose 1-methylphosphonate 5-triphosphate. ATP + Methylphosphonate <=> alpha-D-Ribose 1-methylphosphonate 5-triphosphate + Adenine (R10185, EC 2.7.8.37). Catalysed by alpha-D-ribose 1-methylphosphonate 5-triphosphate synthase subunit PhnL: NH44784_034851; alpha-D-ribose 1-methylphosphonate 5-triphosphate synthase subunit PhnI: NH44784_034821; alpha-D-ribose 1-methylphosphonate 5-triphosphate synthase subunit PhnH: NH44784_034811; alpha-D-ribose 1-methylphosphonate 5-triphosphate synthase subunit PhnG: NH44784_034801.
* alpha-D-Ribose 1-methylphosphonate 5-triphosphate => alpha-D-Ribose 1-methylphosphonate 5-phosphate. alpha-D-Ribose 1-methylphosphonate 5-triphosphate + H2O <=> alpha-D-Ribose 1-methylphosphonate 5-phosphate + Diphosphate (R10186, EC 3.6.1.63). Catalysed by alpha-D-ribose 1-methylphosphonate 5-triphosphate diphosphatase: NH44784_034781, NH44784_034861.
* alpha-D-Ribose 1-methylphosphonate 5-phosphate => Methane + alpha-D-Ribose 1,2-cyclic phosphate 5-phosphate. alpha-D-Ribose 1-methylphosphonate 5-phosphate + S-Adenosyl-L-methionine + Reduced acceptor <=> alpha-D-Ribose 1,2-cyclic phosphate 5-phosphate + Methane + L-Methionine + 5'-Deoxyadenosine + Acceptor (R10204, EC 4.7.1.1). Catalysed by alpha-D-ribose 1-methylphosphonate 5-phosphate C-P lyase: NH44784_034831.
* 2-Aminoethylphosphonate => Phosphonoacetaldehyde. 2-Aminoethylphosphonate + Pyruvate <=> Phosphonoacetaldehyde + L-Alanine (R04152, EC 2.6.1.37). Catalysed by 2-aminoethylphosphonate-pyruvate transaminase: NH44784_012671.
* N-Monomethyl-2-aminoethylphosphonate => Phosphonoacetaldehyde. N-Monomethyl-2-aminoethylphosphonate + Oxygen + H2O <=> Phosphonoacetaldehyde + Methylamine + Hydrogen peroxide (R13384, EC 1.5.3.27). Catalysed by 2-(methylaminoethyl)phosphonate oxidase: NH44784_002731.
* 2-Aminoethylphosphonate => Phosphonoacetaldehyde. 2-Aminoethylphosphonate + Oxygen + H2O <=> Phosphonoacetaldehyde + Ammonia + Hydrogen peroxide (R13389, EC 1.5.3.27). Catalysed by 2-(methylaminoethyl)phosphonate oxidase: NH44784_002731.
